One subsystem of Escherichia_albertii_Metacyc (JunGeng/Microbiota-D3), a genome-scale metabolic model of Escherichia albertii: 4 reactions and 6 genes.

1. glucokinase;alpha-D-glucopyranose 6-kinase;ATP:D-glucose 6-phosphotransferase;hexokinase, EC 2.7.1.1, 2.7.1.2
   ATP + D-Glucose => ADP + D-glucose-6-phosphate + H+  (system)
   Genes: WP_025238980.1 or nagC or WP_113623213.1

2. phosphohexose isomerase;phosphoglucose isomerase;glucose-6-phosphate isomerase;Glucose-6-phosphate isomerase;glucose 6-phosphate isomerase, EC 5.3.1.9
   D-glucose-6-phosphate <=> beta-D-fructofuranose 6-phosphate  (system)
   Genes: WP_059253964.1

3. glutamine:fructose-6-phosphate amidotransferase;D-glucosamine-6-phosphate synthase;glutaminemdashfructose-6-phosphate transaminase;glucosamine:fructose-6-phosphate aminotransferase;L-glutaminemdashD-fructose-6-phosphate aminotransferase;glucosamine-fructose-6-phosphate aminotransferase, EC 2.6.1.16
   beta-D-fructofuranose 6-phosphate + L-glutamine <=> D-Glucosamine phosphate + L-glutamate  (system)
   Genes: WP_044712402.1

4. UDP-N-acetylglucosamine pyrophosphorylase;N-acetylglucosamine-1-phosphate uridylyltransferase;N-acetylglucosamine-1-phosphate uridyltransferase;UDP-N-acetylglucosamine diphosphorylase, EC 2.7.7.23
   N-acetyl-alpha-D-glucosamine 1-phosphate + H+ + UTP => diphosphate + UDP-N-acetyl-alpha-D-glucosamine  (system)
   Genes: WP_059215341.1

Subsystem: UDP-N-acetyl-D-glucosamine biosynthesis II